One subsystem of Path2Models BMID000000142532, a genome-scale metabolic model of Desulfobacula toluolica (strain DSM 7467 / Tol2): 9 reactions and 6 genes.
The model assigns no subsystems; reactions are grouped by the KEGG pathway of their KEGG reaction, so a group may be only a fragment of its pathway. Arrows are two-way because the pipeline did not curate directions.

reaction | equation | compartment | EC | gene rule | PMID
ATP:FMN adenylyltransferase | H(+) + ATP + flavin mononucleotide ⇌ diphosphate(3-) + FAD | intracellular | 2.7.7.2 | TOL2_C14920 | -
GTP 7,8-8,9-dihydrolase (diphosphate-forming) | 3 H2O + GTP ⇌ 2 H(+) + diphosphate(3-) + formate + 2,5-diamino-4-hydroxy-6-(5-phosphonatoribosylamino)pyrimidine(3-) | intracellular | 3.5.4.25 | TOL2_C33680 | -
2,5-Diamino-6-hydroxy-4-(5-phosphoribosylamino)-pyrimidine 2-aminohydrolase | H(+) + H2O + 2,5-diamino-4-hydroxy-6-(5-phosphonatoribosylamino)pyrimidine(3-) ⇌ NH4(+) + 5-amino-6-(5-phospho-D-ribosylamino)uracil | intracellular | 3.5.4.26 | TOL2_C33700 | -
5-amino-6-(5-phosphoribitylamino)uracil:NADP+ 1'-oxidoreductase | H(+) + 5-amino-6-(5-phospho-D-ribosylamino)uracil + NADPH ⇌ 5-amino-6-(5-phospho-D-ribitylamino)uracil + NADP(+) | intracellular | 1.1.1.193 | TOL2_C33700 | -
D-ribulose 5-phosphate formate-lyase (L-3,4-dihydroxybutan-2-one 4-phosphate-forming) | H(+) + 1-deoxy-L-glycero-tetrulose 4-phosphate + formate ⇌ D-ribulose 5-phosphate(2-) | intracellular | 4.1.99.12 | TOL2_C07270 or TOL2_C33680 | -
ATP:riboflavin 5'-phosphotransferase | H(+) + flavin mononucleotide + ADP ⇌ riboflavin + ATP | intracellular | 2.7.1.26 | TOL2_C14920 | -
6,7-Dimethyl-8-(1-D-ribityl)lumazine:6,7-dimethyl-8-(1-D-ribityl)lumazine 2,3-butanediyltransferase | H(+) + riboflavin + 5-amino-6-(D-ribitylamino)uracil ⇌ H(+) + 2 6,7-dimethyl-8-(1-D-ribityl)lumazine | intracellular | 2.5.1.9 | TOL2_C33690 | -
5-amino-6-(D-ribitylamino)uracil butanedionetransferase | H(+) + 6,7-dimethyl-8-(1-D-ribityl)lumazine + 2 H2O + phosphate ⇌ H(+) + 1-deoxy-L-glycero-tetrulose 4-phosphate + 5-amino-6-(D-ribitylamino)uracil | intracellular | 2.5.1.78, 2.5.1.9 | TOL2_C33670 | -
CTP:riboflavin 5'-phosphotransferase | H(+) + CDP + flavin mononucleotide ⇌ riboflavin + CTP(3-) | intracellular | 2.7.1.161 | TOL2_C14920 | -

Subsystem: Riboflavin metabolism